One subsystem of conversion (pg42876/Formicicum_project), a genome-scale metabolic model of Escherichia coli str. K-12 substr. MG1655: 828 reactions and 245 genes (part 3 of 5).

343. TrimethylamineN-oxide<=>TrimethylamineN-oxide
   Trimethylamine N-oxide_C3H9NO [5] <=> Trimethylamine N-oxide_C3H9NO [3]
   Genes: phoE [b0241]

344. UDP-N-acetyl-D-glucosamine<=>UDP-N-acetyl-D-glucosamine
   UDP-N-acetyl-D-glucosamine_C17H25N3O17P2 [5] <=> UDP-N-acetyl-D-glucosamine_C17H25N3O17P2 [3]
   Genes: phoE [b0241]

345. Meso-2,6-Diaminoheptanedioate<=>Meso-2,6-Diaminoheptanedioate
   Meso-2,6-Diaminoheptanedioate_C7H14N2O4 [5] <=> Meso-2,6-Diaminoheptanedioate_C7H14N2O4 [3]
   Genes: phoE [b0241]

346. ATPC10H12N5O13P3+H2OH2O+Meso-2,6-Diaminoheptanedioate=>H++Meso-2,6-Diaminoheptanedioate+Phosphate+ADPC10H12N5O10P2
   Meso-2,6-Diaminoheptanedioate_C7H14N2O4 [3] + ATP C10H12N5O13P3_C10H12N5O13P3 [4] + H2O H2O_H2O [4] => H+_H [4] + Meso-2,6-Diaminoheptanedioate_C7H14N2O4 [4] + Phosphate_HO4P [4] + ADP C10H12N5O10P2_C10H12N5O10P2 [4]

347. Phenethylamine<=>Phenethylamine
   Phenethylamine_C8H12N [5] <=> Phenethylamine_C8H12N [3]
   Genes: phoE [b0241]

348. L-Idonate<=>L-Idonate
   L-Idonate_C6H11O7 [5] <=> L-Idonate_C6H11O7 [3]
   Genes: phoE [b0241]

349. Undecaprenyl-diphospho-N-acetylmuramoyl-(N-acetylglucosamine)-L-ala-D-glu-meso-2,6-diaminopimeloyl-D-ala-D-ala=>Undecaprenyldiphosphate+H++Twolinkeddisacharidepentapeptidemureinunits(uncrosslinked,middleofchain)
   2 Undecaprenyl-diphospho-N-acetylmuramoyl-(N-acetylglucosamine)-L-ala-D-glu-meso-2,6-diaminopimeloyl-D-ala-D-ala_C95H152N8O28P2 [4] => Two linked disacharide pentapeptide murein units (uncrosslinked, middle of chain)_C80H124N16O42 [3] + 2 Undecaprenyl diphosphate_C55H89O7P2 [4] + 2 H+_H [4]
   Genes: murJ [b1069]

350. Undecaprenyl-diphospho-N-acetylmuramoyl-(N-acetylglucosamine)-L-ala-D-glu-meso-2,6-diaminopimeloyl-D-ala-D-ala+Twolinkeddisacharidepentapeptidemureinunits(uncrosslinked,middleofchain)=>Undecaprenyldiphosphate+H++Threelinkeddisacharidepentapeptidemureinunits(uncrosslinked,middleofchain)
   Two linked disacharide pentapeptide murein units (uncrosslinked, middle of chain)_C80H124N16O42 [3] + Undecaprenyl-diphospho-N-acetylmuramoyl-(N-acetylglucosamine)-L-ala-D-glu-meso-2,6-diaminopimeloyl-D-ala-D-ala_C95H152N8O28P2 [4] => Three linked disacharide pentapeptide murein units (uncrosslinked, middle of chain)_C120H186N24O63 [3] + Undecaprenyl diphosphate_C55H89O7P2 [4] + H+_H [4]
   Genes: mrcB [b0149]

351. Reducedglutathione<=>Reducedglutathione
   Reduced glutathione_C10H16N3O6S [5] <=> Reduced glutathione_C10H16N3O6S [3]
   Genes: phoE [b0241]

352. ATPC10H12N5O13P3+H2OH2O+Reducedglutathione=>H++Reducedglutathione+Phosphate+ADPC10H12N5O10P2
   Reduced glutathione_C10H16N3O6S [3] + ATP C10H12N5O13P3_C10H12N5O13P3 [4] + H2O H2O_H2O [4] => H+_H [4] + Reduced glutathione_C10H16N3O6S [4] + Phosphate_HO4P [4] + ADP C10H12N5O10P2_C10H12N5O10P2 [4]
   Genes: gsiC [b0831]

353. ATPC10H12N5O13P3+Reducedglutathione+H2OH2O=>H++Reducedglutathione+Phosphate+ADPC10H12N5O10P2
   ATP C10H12N5O13P3_C10H12N5O13P3 [4] + Reduced glutathione_C10H16N3O6S [4] + H2O H2O_H2O [4] => Reduced glutathione_C10H16N3O6S [3] + H+_H [4] + Phosphate_HO4P [4] + ADP C10H12N5O10P2_C10H12N5O10P2 [4]
   Genes: cydC [b0886]

354. Phosphatidylethanolamine(dioctadecanoyl,n-C18:0)+ATPC10H12N5O13P3+H2OH2O=>H++Phosphatidylethanolamine(dioctadecanoyl,n-C18:0)+Phosphate+ADPC10H12N5O10P2
   Phosphatidylethanolamine (dioctadecanoyl, n-C18:0)_C41H82N1O8P1 [4] + ATP C10H12N5O13P3_C10H12N5O13P3 [4] + H2O H2O_H2O [4] => Phosphatidylethanolamine (dioctadecanoyl, n-C18:0)_C41H82N1O8P1 [3] + H+_H [4] + Phosphate_HO4P [4] + ADP C10H12N5O10P2_C10H12N5O10P2 [4]
   Genes: msbA [b0914]

355. 1-O-methyl-Beta-D-glucuronate<=>1-O-methyl-Beta-D-glucuronate
   1-O-methyl-Beta-D-glucuronate_C7H11O7 [5] <=> 1-O-methyl-Beta-D-glucuronate_C7H11O7 [3]
   Genes: ompN [b1377]

356. Undecaprenyl-diphosphoN-acetylglucosamine-N-acetylmannosaminuronate-N-acetamido-4,6-dideoxy-D-galactose=>Undecaprenyl-diphosphoN-acetylglucosamine-N-acetylmannosaminuronate-N-acetamido-4,6-dideoxy-D-galactose
   Undecaprenyl-diphospho N-acetylglucosamine-N-acetylmannosaminuronate-N-acetamido-4,6-dideoxy-D-galactose_C79H126N3O22P2 [4] => Undecaprenyl-diphospho N-acetylglucosamine-N-acetylmannosaminuronate-N-acetamido-4,6-dideoxy-D-galactose_C79H126N3O22P2 [3]
   Genes: wzxE [b3792]

357. L-Aspartate<=>L-Aspartate
   L-Aspartate_C4H6NO4 [5] <=> L-Aspartate_C4H6NO4 [3]
   Genes: phoE [b0241]

358. L-Aspartate+ATPC10H12N5O13P3+H2OH2O=>H++L-Aspartate+Phosphate+ADPC10H12N5O10P2, EC 3.6.3.21
   L-Aspartate_C4H6NO4 [3] + ATP C10H12N5O13P3_C10H12N5O13P3 [4] + H2O H2O_H2O [4] => H+_H [4] + L-Aspartate_C4H6NO4 [4] + Phosphate_HO4P [4] + ADP C10H12N5O10P2_C10H12N5O10P2 [4]
   Genes: gltJ [b0654]

359. L-Aspartate+H+=>H++L-Aspartate
   L-Aspartate_C4H6NO4 [3] + 2 H+_H [3] => 2 H+_H [4] + L-Aspartate_C4H6NO4 [4]
   Genes: dctA [b3528]

360. Adenine<=>Adenine
   Adenine_C5H5N5 [5] <=> Adenine_C5H5N5 [3]
   Genes: phoE [b0241]

361. Uridine<=>Uridine
   Uridine_C9H12N2O6 [5] <=> Uridine_C9H12N2O6 [3]
   Genes: tsx [b0411]

362. Uridine+H+=>H++Uridine
   Uridine_C9H12N2O6 [3] + H+_H [3] => H+_H [4] + Uridine_C9H12N2O6 [4]
   Genes: nupG [b2964]

363. Co2+<=>Co2+
   Co2+_Co [5] <=> Co2+_Co [3]
   Genes: phoE [b0241]

364. Co2+=>Co2+
   Co2+_Co [3] => Co2+_Co [4]
   Genes: zupT [b3040]

365. Co2++H+=>H++Co2+
   H+_H [3] + Co2+_Co [4] => Co2+_Co [3] + H+_H [4]
   Genes: zitB [b0752]

366. Co2++ATPC10H12N5O13P3+H2OH2O=>H++Co2++Phosphate+ADPC10H12N5O10P2
   Co2+_Co [4] + ATP C10H12N5O13P3_C10H12N5O13P3 [4] + H2O H2O_H2O [4] => Co2+_Co [3] + H+_H [4] + Phosphate_HO4P [4] + ADP C10H12N5O10P2_C10H12N5O10P2 [4]
   Genes: zntA [b3469]

367. Sn-Glycero-3-phospho-1-inositol<=>Sn-Glycero-3-phospho-1-inositol
   Sn-Glycero-3-phospho-1-inositol_C9H18O11P [5] <=> Sn-Glycero-3-phospho-1-inositol_C9H18O11P [3]
   Genes: phoE [b0241]

368. ATPC10H12N5O13P3+Sn-Glycero-3-phospho-1-inositol+H2OH2O=>H++Sn-Glycero-3-phospho-1-inositol+Phosphate+ADPC10H12N5O10P2
   Sn-Glycero-3-phospho-1-inositol_C9H18O11P [3] + ATP C10H12N5O13P3_C10H12N5O13P3 [4] + H2O H2O_H2O [4] => H+_H [4] + Sn-Glycero-3-phospho-1-inositol_C9H18O11P [4] + Phosphate_HO4P [4] + ADP C10H12N5O10P2_C10H12N5O10P2 [4]
   Genes: ugpC [b3450]

369. ATPC10H12N5O13P3+H2OH2O+Phosphatidylglycerophosphate(dioctadec-11-enoyl,n-C18:1)=>H++Phosphatidylglycerophosphate(dioctadec-11-enoyl,n-C18:1)+Phosphate+ADPC10H12N5O10P2
   ATP C10H12N5O13P3_C10H12N5O13P3 [4] + H2O H2O_H2O [4] + Phosphatidylglycerophosphate (dioctadec-11-enoyl, n-C18:1)_C42H77O13P2 [4] => Phosphatidylglycerophosphate (dioctadec-11-enoyl, n-C18:1)_C42H77O13P2 [3] + H+_H [4] + Phosphate_HO4P [4] + ADP C10H12N5O10P2_C10H12N5O10P2 [4]
   Genes: msbA [b0914]

370. Maltopentaose=>Maltopentaose
   Maltopentaose_C30H52O26 [5] => Maltopentaose_C30H52O26 [3]
   Genes: lamB [b4036]

371. ATPC10H12N5O13P3+Maltopentaose+H2OH2O=>H++Phosphate+ADPC10H12N5O10P2+Maltopentaose
   Maltopentaose_C30H52O26 [3] + ATP C10H12N5O13P3_C10H12N5O13P3 [4] + H2O H2O_H2O [4] => H+_H [4] + Phosphate_HO4P [4] + ADP C10H12N5O10P2_C10H12N5O10P2 [4] + Maltopentaose_C30H52O26 [4]
   Genes: malK [b4035]

372. ATPC10H12N5O13P3+H2OH2O+Phosphatidylglycerol(dihexadec-9-enoyl,n-C16:1)=>H++Phosphatidylglycerol(dihexadec-9-enoyl,n-C16:1)+Phosphate+ADPC10H12N5O10P2
   ATP C10H12N5O13P3_C10H12N5O13P3 [4] + H2O H2O_H2O [4] + Phosphatidylglycerol (dihexadec-9-enoyl, n-C16:1)_C38H70O10P1 [4] => Phosphatidylglycerol (dihexadec-9-enoyl, n-C16:1)_C38H70O10P1 [3] + H+_H [4] + Phosphate_HO4P [4] + ADP C10H12N5O10P2_C10H12N5O10P2 [4]
   Genes: msbA [b0914]

373. Glycinebetaine<=>Glycinebetaine
   Glycine betaine_C5H11NO2 [5] <=> Glycine betaine_C5H11NO2 [3]
   Genes: phoE [b0241]

374. ATPC10H12N5O13P3+Glycinebetaine+H2OH2O=>H++Phosphate+Glycinebetaine+ADPC10H12N5O10P2
   Glycine betaine_C5H11NO2 [3] + ATP C10H12N5O13P3_C10H12N5O13P3 [4] + H2O H2O_H2O [4] => H+_H [4] + Phosphate_HO4P [4] + Glycine betaine_C5H11NO2 [4] + ADP C10H12N5O10P2_C10H12N5O10P2 [4]
   Genes: osmF [b2131]

375. Glycinebetaine+H+=>H++Glycinebetaine
   H+_H [3] + Glycine betaine_C5H11NO2 [4] => Glycine betaine_C5H11NO2 [3] + H+_H [4]
   Genes: emrE [b0543]

376. Glycinebetaine+H+=>H++Glycinebetaine
   Glycine betaine_C5H11NO2 [3] + H+_H [3] => H+_H [4] + Glycine betaine_C5H11NO2 [4]
   Genes: yeaV [b1801]

377. Shikimate<=>Shikimate
   Shikimate_C7H9O5 [5] <=> Shikimate_C7H9O5 [3]
   Genes: phoE [b0241]

378. Shikimate+H+=>H++Shikimate
   Shikimate_C7H9O5 [3] + H+_H [3] => H+_H [4] + Shikimate_C7H9O5 [4]
   Genes: shiA [b1981]

379. 2-octadec-11-enoyl-sn-glycerol3-phosphate=>2-octadec-11-enoyl-sn-glycerol3-phosphate
   2-octadec-11-enoyl-sn-glycerol 3-phosphate_C21H40O7P1 [3] => 2-octadec-11-enoyl-sn-glycerol 3-phosphate_C21H40O7P1 [4]
   Genes: lplT [b2835]

380. O2O2<=>O2O2
   O2 O2_O2 [3] <=> O2 O2_O2 [4]
   Genes: none (spontaneous)

381. NMNC11H14N2O8P<=>NMNC11H14N2O8P
   NMN C11H14N2O8P_C11H14N2O8P [5] <=> NMN C11H14N2O8P_C11H14N2O8P [3]
   Genes: phoE [b0241]

382. NMNC11H14N2O8P=>NMNC11H14N2O8P
   NMN C11H14N2O8P_C11H14N2O8P [3] => NMN C11H14N2O8P_C11H14N2O8P [4]
   Genes: pnuC [b0751]

383. NMNC11H14N2O8P+H2OH2O=>H++Alpha-D-Ribose5-phosphate+Nicotinamide, EC 3.2.2.14
   NMN C11H14N2O8P_C11H14N2O8P [3] + H2O H2O_H2O [4] => H+_H [4] + Alpha-D-Ribose 5-phosphate_C5H9O8P [4] + Nicotinamide_C6H6N2O [4]

384. 1,2-Diacyl-sn-glycerol(ditetradec-7-enoyl,n-C14:1)=>1,2-Diacyl-sn-glycerol(ditetradec-7-enoyl,n-C14:1)
   1,2-Diacyl-sn-glycerol (ditetradec-7-enoyl, n-C14:1)_C31H56O5 [3] => 1,2-Diacyl-sn-glycerol (ditetradec-7-enoyl, n-C14:1)_C31H56O5 [4]

385. TaurineC2H7NO3S<=>TaurineC2H7NO3S
   Taurine C2H7NO3S_C2H7NO3S [5] <=> Taurine C2H7NO3S_C2H7NO3S [3]
   Genes: phoE [b0241]

386. ATPC10H12N5O13P3+TaurineC2H7NO3S+H2OH2O=>H++TaurineC2H7NO3S+Phosphate+ADPC10H12N5O10P2, EC 3.6.3.36
   Taurine C2H7NO3S_C2H7NO3S [3] + ATP C10H12N5O13P3_C10H12N5O13P3 [4] + H2O H2O_H2O [4] => H+_H [4] + Taurine C2H7NO3S_C2H7NO3S [4] + Phosphate_HO4P [4] + ADP C10H12N5O10P2_C10H12N5O10P2 [4]
   Genes: tauA [b0365]

387. ATPC10H12N5O13P3+ColdadaptedKDO(2)-lipid(A)+H2OH2O=>H++ColdadaptedKDO(2)-lipid(A)+Phosphate+ADPC10H12N5O10P2
   ATP C10H12N5O13P3_C10H12N5O13P3 [4] + Cold adapted KDO(2)-lipid (A)_C114H202N2O39P2 [4] + H2O H2O_H2O [4] => Cold adapted KDO(2)-lipid (A)_C114H202N2O39P2 [3] + H+_H [4] + Phosphate_HO4P [4] + ADP C10H12N5O10P2_C10H12N5O10P2 [4]
   Genes: msbA [b0914]

388. ColdadaptedKDO(2)-lipid(A)+ATPC10H12N5O13P3+H2OH2O=>H++ColdadaptedKDO(2)-lipid(A)+Phosphate+ADPC10H12N5O10P2
   Cold adapted KDO(2)-lipid (A)_C114H202N2O39P2 [3] + ATP C10H12N5O13P3_C10H12N5O13P3 [4] + H2O H2O_H2O [4] => H+_H [4] + Phosphate_HO4P [4] + ADP C10H12N5O10P2_C10H12N5O10P2 [4] + Cold adapted KDO(2)-lipid (A)_C114H202N2O39P2 [5]
   Genes: lptG [b4262]

389. D-Serine<=>D-Serine
   D-Serine_C3H7NO3 [5] <=> D-Serine_C3H7NO3 [3]
   Genes: phoE [b0241]

390. ATPC10H12N5O13P3+H2OH2O+PhosphoethanolamineKDO(2)-lipid(A)=>H++PhosphoethanolamineKDO(2)-lipid(A)+Phosphate+ADPC10H12N5O10P2
   Phosphoethanolamine KDO(2)-lipid (A)_C112H202N3O42P3 [3] + ATP C10H12N5O13P3_C10H12N5O13P3 [4] + H2O H2O_H2O [4] => H+_H [4] + Phosphate_HO4P [4] + ADP C10H12N5O10P2_C10H12N5O10P2 [4] + Phosphoethanolamine KDO(2)-lipid (A)_C112H202N3O42P3 [5]
   Genes: lptG [b4262]

391. Indole<=>Indole
   Indole_C8H7N [5] <=> Indole_C8H7N [3]
   Genes: phoE [b0241]

392. Indole+H+=>H++Indole
   Indole_C8H7N [3] + H+_H [3] => H+_H [4] + Indole_C8H7N [4]
   Genes: mtr [b3161]

393. Selenate<=>Selenate
   Selenate_O4Se [5] <=> Selenate_O4Se [3]
   Genes: ompN [b1377]

394. ATPC10H12N5O13P3+H2OH2O+Selenate=>H++Phosphate+Selenate+ADPC10H12N5O10P2
   Selenate_O4Se [3] + ATP C10H12N5O13P3_C10H12N5O13P3 [4] + H2O H2O_H2O [4] => H+_H [4] + Phosphate_HO4P [4] + Selenate_O4Se [4] + ADP C10H12N5O10P2_C10H12N5O10P2 [4]
   Genes: cysW [b2423]

395. Hydrogen<=>Hydrogen
   Hydrogen_H2 [5] <=> Hydrogen_H2 [3]
   Genes: phoE [b0241]

396. Hydrogen<=>Hydrogen
   Hydrogen_H2 [3] <=> Hydrogen_H2 [4]
   Genes: none (spontaneous)

397. DGMPC10H12N5O7P<=>DGMPC10H12N5O7P
   DGMP C10H12N5O7P_C10H12N5O7P [5] <=> DGMP C10H12N5O7P_C10H12N5O7P [3]
   Genes: phoE [b0241]

398. SucroseC12H22O11<=>SucroseC12H22O11
   Sucrose C12H22O11_C12H22O11 [5] <=> Sucrose C12H22O11_C12H22O11 [3]
   Genes: phoE [b0241]

399. SucroseC12H22O11+Phosphoenolpyruvate=>Pyruvate+Sucrose6-phosphate
   Sucrose C12H22O11_C12H22O11 [3] + Phosphoenolpyruvate_C3H2O6P [4] => Pyruvate_C3H3O3 [4] + Sucrose 6-phosphate_C12H21O14P [4]
   Genes: crr [b2417]

400. Deoxyinosine<=>Deoxyinosine
   Deoxyinosine_C10H12N4O4 [5] <=> Deoxyinosine_C10H12N4O4 [3]
   Genes: phoE [b0241]

401. Deoxyinosine+H+=>H++Deoxyinosine
   Deoxyinosine_C10H12N4O4 [3] + H+_H [3] => H+_H [4] + Deoxyinosine_C10H12N4O4 [4]
   Genes: nupG [b2964]

402. Phosphatidylglycerophosphate(dihexadec-9-enoyl,n-C16:1)+ATPC10H12N5O13P3+H2OH2O=>H++Phosphatidylglycerophosphate(dihexadec-9-enoyl,n-C16:1)+Phosphate+ADPC10H12N5O10P2
   Phosphatidylglycerophosphate (dihexadec-9-enoyl, n-C16:1)_C38H69O13P2 [4] + ATP C10H12N5O13P3_C10H12N5O13P3 [4] + H2O H2O_H2O [4] => Phosphatidylglycerophosphate (dihexadec-9-enoyl, n-C16:1)_C38H69O13P2 [3] + H+_H [4] + Phosphate_HO4P [4] + ADP C10H12N5O10P2_C10H12N5O10P2 [4]
   Genes: msbA [b0914]

403. 4-Hydroxyphenylacetaldehyde<=>4-Hydroxyphenylacetaldehyde
   4-Hydroxyphenylacetaldehyde_C8H8O2 [5] <=> 4-Hydroxyphenylacetaldehyde_C8H8O2 [3]
   Genes: phoE [b0241]

404. CMPC9H12N3O8P<=>CMPC9H12N3O8P
   CMP C9H12N3O8P_C9H12N3O8P [5] <=> CMP C9H12N3O8P_C9H12N3O8P [3]
   Genes: phoE [b0241]

405. D-Alanine<=>D-Alanine
   D-Alanine_C3H7NO2 [5] <=> D-Alanine_C3H7NO2 [3]
   Genes: phoE [b0241]

406. D-Alanine+H+=>H++D-Alanine
   D-Alanine_C3H7NO2 [3] + H+_H [3] => H+_H [4] + D-Alanine_C3H7NO2 [4]
   Genes: cycA [b4208]

407. PeriplasmicproteindisulfideisomeraseI(reduced)+Ubiquinone-8=>Ubiquinol-8+PeriplasmicproteindisulfideisomeraseI(oxidized)
   Periplasmic protein disulfide isomerase I (reduced)_XH2 [3] + Ubiquinone-8_C49H74O4 [4] => Periplasmic protein disulfide isomerase I (oxidized)_X [3] + Ubiquinol-8_C49H76O4 [4]
   Genes: dsbB [b1185]

408. D-Glucuronate<=>D-Glucuronate
   D-Glucuronate_C6H9O7 [5] <=> D-Glucuronate_C6H9O7 [3]
   Genes: phoE [b0241]

409. (O16antigen)x4coreoligosaccharidelipidA+ATPC10H12N5O13P3+H2OH2O=>(O16antigen)x4coreoligosaccharidelipidA+H++Phosphate+ADPC10H12N5O10P2
   (O16 antigen)x4 core oligosaccharide lipid A_C312H523N6O200P4 [3] + ATP C10H12N5O13P3_C10H12N5O13P3 [4] + H2O H2O_H2O [4] => H+_H [4] + Phosphate_HO4P [4] + ADP C10H12N5O10P2_C10H12N5O10P2 [4] + (O16 antigen)x4 core oligosaccharide lipid A_C312H523N6O200P4 [5]
   Genes: lptG [b4262]

410. ATPC10H12N5O13P3+H2OH2O+Phosphatidylethanolamine(didodecanoyl,n-C12:0)=>H++Phosphatidylethanolamine(didodecanoyl,n-C12:0)+Phosphate+ADPC10H12N5O10P2
   ATP C10H12N5O13P3_C10H12N5O13P3 [4] + H2O H2O_H2O [4] + Phosphatidylethanolamine (didodecanoyl, n-C12:0)_C29H58N1O8P1 [4] => Phosphatidylethanolamine (didodecanoyl, n-C12:0)_C29H58N1O8P1 [3] + H+_H [4] + Phosphate_HO4P [4] + ADP C10H12N5O10P2_C10H12N5O10P2 [4]
   Genes: msbA [b0914]

411. O-Acetyl-L-serine=>O-Acetyl-L-serine
   O-Acetyl-L-serine_C5H9NO4 [4] => O-Acetyl-L-serine_C5H9NO4 [3]
   Genes: eamB [b2578]

412. O-Acetyl-L-serine<=>O-Acetyl-L-serine
   O-Acetyl-L-serine_C5H9NO4 [5] <=> O-Acetyl-L-serine_C5H9NO4 [3]
   Genes: ompN [b1377]

413. DUMPC9H11N2O8P<=>DUMPC9H11N2O8P
   DUMP C9H11N2O8P_C9H11N2O8P [5] <=> DUMP C9H11N2O8P_C9H11N2O8P [3]
   Genes: phoE [b0241]

414. N-Acetyl-D-glucosamine(anhydrous)N-Acetylmuramicacid<=>N-Acetyl-D-glucosamine(anhydrous)N-Acetylmuramicacid
   N-Acetyl-D-glucosamine(anhydrous)N-Acetylmuramic acid_C19H29N2O12 [5] <=> N-Acetyl-D-glucosamine(anhydrous)N-Acetylmuramic acid_C19H29N2O12 [3]
   Genes: phoE [b0241]

415. N-Acetyl-D-glucosamine(anhydrous)N-Acetylmuramicacid+H+=>N-Acetyl-D-glucosamine(anhydrous)N-Acetylmuramicacid+H+
   N-Acetyl-D-glucosamine(anhydrous)N-Acetylmuramic acid_C19H29N2O12 [3] + H+_H [3] => N-Acetyl-D-glucosamine(anhydrous)N-Acetylmuramic acid_C19H29N2O12 [4] + H+_H [4]
   Genes: ampG [b0433]

416. UMPC9H11N2O9P<=>UMPC9H11N2O9P
   UMP C9H11N2O9P_C9H11N2O9P [5] <=> UMP C9H11N2O9P_C9H11N2O9P [3]
   Genes: ompF [b0929]

417. 2',3'-CyclicUMP<=>2',3'-CyclicUMP
   2',3'-Cyclic UMP_C9H10N2O8P [5] <=> 2',3'-Cyclic UMP_C9H10N2O8P [3]
   Genes: phoE [b0241]

418. D-Methionine<=>D-Methionine
   D-Methionine_C5H10NO2S [5] <=> D-Methionine_C5H10NO2S [3]
   Genes: phoE [b0241]

419. D-Methionine+ATPC10H12N5O13P3+H2OH2O=>H++D-Methionine+Phosphate+ADPC10H12N5O10P2
   D-Methionine_C5H10NO2S [3] + ATP C10H12N5O13P3_C10H12N5O13P3 [4] + H2O H2O_H2O [4] => H+_H [4] + D-Methionine_C5H10NO2S [4] + Phosphate_HO4P [4] + ADP C10H12N5O10P2_C10H12N5O10P2 [4]
   Genes: metI [b0198]

420. L-Carnitine<=>L-Carnitine
   L-Carnitine_C7H15NO3 [5] <=> L-Carnitine_C7H15NO3 [3]
   Genes: phoE [b0241]

421. L-Carnitine+Gamma-butyrobetaine=>L-Carnitine+Gamma-butyrobetaine
   L-Carnitine_C7H15NO3 [3] + Gamma-butyrobetaine_C7H15NO2 [4] => Gamma-butyrobetaine_C7H15NO2 [3] + L-Carnitine_C7H15NO3 [4]
   Genes: caiT [b0040]

422. Gamma-butyrobetaine<=>Gamma-butyrobetaine
   Gamma-butyrobetaine_C7H15NO2 [5] <=> Gamma-butyrobetaine_C7H15NO2 [3]
   Genes: phoE [b0241]

423. ATPC10H12N5O13P3+H2OH2O+L-Carnitine=>H++L-Carnitine+Phosphate+ADPC10H12N5O10P2
   L-Carnitine_C7H15NO3 [3] + ATP C10H12N5O13P3_C10H12N5O13P3 [4] + H2O H2O_H2O [4] => H+_H [4] + L-Carnitine_C7H15NO3 [4] + Phosphate_HO4P [4] + ADP C10H12N5O10P2_C10H12N5O10P2 [4]
   Genes: proX [b2679]

424. Phosphatidylglycerophosphate(ditetradec-7-enoyl,n-C14:1)+ATPC10H12N5O13P3+H2OH2O=>H++Phosphatidylglycerophosphate(ditetradec-7-enoyl,n-C14:1)+Phosphate+ADPC10H12N5O10P2
   Phosphatidylglycerophosphate (ditetradec-7-enoyl, n-C14:1)_C34H61O13P2 [4] + ATP C10H12N5O13P3_C10H12N5O13P3 [4] + H2O H2O_H2O [4] => Phosphatidylglycerophosphate (ditetradec-7-enoyl, n-C14:1)_C34H61O13P2 [3] + H+_H [4] + Phosphate_HO4P [4] + ADP C10H12N5O10P2_C10H12N5O10P2 [4]
   Genes: msbA [b0914]

425. 2-Acyl-sn-glycero-3-phosphoethanolamine(n-C16:0)=>2-Acyl-sn-glycero-3-phosphoethanolamine(n-C16:0)
   2-Acyl-sn-glycero-3-phosphoethanolamine (n-C16:0)_C21H44NO7P1 [3] => 2-Acyl-sn-glycero-3-phosphoethanolamine (n-C16:0)_C21H44NO7P1 [4]
   Genes: lplT [b2835]

426. ATPC10H12N5O13P3+H2OH2O+CoreoligosaccharidelipidA=>H++CoreoligosaccharidelipidA+Phosphate+ADPC10H12N5O10P2
   ATP C10H12N5O13P3_C10H12N5O13P3 [4] + H2O H2O_H2O [4] + Core oligosaccharide lipid A_C176H303N2O100P4 [4] => Core oligosaccharide lipid A_C176H303N2O100P4 [3] + H+_H [4] + Phosphate_HO4P [4] + ADP C10H12N5O10P2_C10H12N5O10P2 [4]
   Genes: msbA [b0914]

427. ATPC10H12N5O13P3+CoreoligosaccharidelipidA+H2OH2O=>H++CoreoligosaccharidelipidA+Phosphate+ADPC10H12N5O10P2
   Core oligosaccharide lipid A_C176H303N2O100P4 [3] + ATP C10H12N5O13P3_C10H12N5O13P3 [4] + H2O H2O_H2O [4] => H+_H [4] + Phosphate_HO4P [4] + ADP C10H12N5O10P2_C10H12N5O10P2 [4] + Core oligosaccharide lipid A_C176H303N2O100P4 [5]
   Genes: lptE [b0641]

428. D-Ribose<=>D-Ribose
   D-Ribose_C5H10O5 [5] <=> D-Ribose_C5H10O5 [3]
   Genes: phoE [b0241]

429. ATPC10H12N5O13P3+H2OH2O+D-Ribose=>H++Phosphate+ADPC10H12N5O10P2+D-Ribose, EC 3.6.3.17
   D-Ribose_C5H10O5 [3] + ATP C10H12N5O13P3_C10H12N5O13P3 [4] + H2O H2O_H2O [4] => H+_H [4] + Phosphate_HO4P [4] + ADP C10H12N5O10P2_C10H12N5O10P2 [4] + D-Ribose_C5H10O5 [4]
   Genes: ytfT [b4230]

430. Dodecanoate(n-C12:0)=>Dodecanoate(n-C12:0)
   Dodecanoate (n-C12:0)_C12H23O2 [5] => Dodecanoate (n-C12:0)_C12H23O2 [3]
   Genes: fadL [b2344]

431. Thiosulfate<=>Thiosulfate
   Thiosulfate_O3S2 [5] <=> Thiosulfate_O3S2 [3]
   Genes: phoE [b0241]

432. Thiosulfate+ATPC10H12N5O13P3+H2OH2O=>H++Thiosulfate+Phosphate+ADPC10H12N5O10P2, EC 3.6.3.25
   Thiosulfate_O3S2 [3] + ATP C10H12N5O13P3_C10H12N5O13P3 [4] + H2O H2O_H2O [4] => H+_H [4] + Thiosulfate_O3S2 [4] + Phosphate_HO4P [4] + ADP C10H12N5O10P2_C10H12N5O10P2 [4]
   Genes: cysW [b2423]

433. ATPC10H12N5O13P3+H2OH2O+2-3-dihydroxybenzoylserinetrimer-Fe-III=>H++2-3-dihydroxybenzoylserinetrimer-Fe-III+Phosphate+ADPC10H12N5O10P2
   2-3-dihydroxybenzoylserine trimer-Fe-III_C30H29FeN3O16 [3] + ATP C10H12N5O13P3_C10H12N5O13P3 [4] + H2O H2O_H2O [4] => H+_H [4] + 2-3-dihydroxybenzoylserine trimer-Fe-III_C30H29FeN3O16 [4] + Phosphate_HO4P [4] + ADP C10H12N5O10P2_C10H12N5O10P2 [4]
   Genes: fepC [b0588]

434. CO2CO2<=>CO2CO2
   CO2 CO2_CO2 [3] <=> CO2 CO2_CO2 [4]
   Genes: none (spontaneous)

435. 3AMPC10H12N5O7P<=>3AMPC10H12N5O7P
   3 AMP C10H12N5O7P_C10H12N5O7P [5] <=> 3 AMP C10H12N5O7P_C10H12N5O7P [3]
   Genes: phoE [b0241]

436. Hexadecenoate(n-C16:1)=>Hexadecenoate(n-C16:1)
   Hexadecenoate (n-C16:1)_C16H29O2 [5] => Hexadecenoate (n-C16:1)_C16H29O2 [3]
   Genes: fadL [b2344]

437. ATPC10H12N5O13P3+H2OH2O+Phosphatidylglycerol(dihexadecanoyl,n-C16:0)=>H++Phosphate+ADPC10H12N5O10P2+Phosphatidylglycerol(dihexadecanoyl,n-C16:0)
   ATP C10H12N5O13P3_C10H12N5O13P3 [4] + H2O H2O_H2O [4] + Phosphatidylglycerol (dihexadecanoyl, n-C16:0)_C38H74O10P1 [4] => Phosphatidylglycerol (dihexadecanoyl, n-C16:0)_C38H74O10P1 [3] + H+_H [4] + Phosphate_HO4P [4] + ADP C10H12N5O10P2_C10H12N5O10P2 [4]
   Genes: msbA [b0914]

438. Maltohexaose=>Maltohexaose
   Maltohexaose_C36H62O31 [5] => Maltohexaose_C36H62O31 [3]
   Genes: lamB [b4036]

439. ATPC10H12N5O13P3+Maltohexaose+H2OH2O=>H++Maltohexaose+Phosphate+ADPC10H12N5O10P2
   Maltohexaose_C36H62O31 [3] + ATP C10H12N5O13P3_C10H12N5O13P3 [4] + H2O H2O_H2O [4] => H+_H [4] + Maltohexaose_C36H62O31 [4] + Phosphate_HO4P [4] + ADP C10H12N5O10P2_C10H12N5O10P2 [4]
   Genes: malE [b4034]

440. D-Gluconate<=>D-Gluconate
   D-Gluconate_C6H11O7 [5] <=> D-Gluconate_C6H11O7 [3]
   Genes: phoE [b0241]

441. L-Glutamine<=>L-Glutamine
   L-Glutamine_C5H10N2O3 [5] <=> L-Glutamine_C5H10N2O3 [3]
   Genes: ompF [b0929]

442. L-Glutamine+ATPC10H12N5O13P3+H2OH2O=>H++L-Glutamine+Phosphate+ADPC10H12N5O10P2, EC 3.6.3.21
   L-Glutamine_C5H10N2O3 [3] + ATP C10H12N5O13P3_C10H12N5O13P3 [4] + H2O H2O_H2O [4] => H+_H [4] + L-Glutamine_C5H10N2O3 [4] + Phosphate_HO4P [4] + ADP C10H12N5O10P2_C10H12N5O10P2 [4]
   Genes: glnH [b0811]

443. Phosphatidylglycerophosphate(ditetradecanoyl,n-C14:0)+ATPC10H12N5O13P3+H2OH2O=>H++Phosphate+Phosphatidylglycerophosphate(ditetradecanoyl,n-C14:0)+ADPC10H12N5O10P2
   Phosphatidylglycerophosphate (ditetradecanoyl, n-C14:0)_C34H65O13P2 [4] + ATP C10H12N5O13P3_C10H12N5O13P3 [4] + H2O H2O_H2O [4] => Phosphatidylglycerophosphate (ditetradecanoyl, n-C14:0)_C34H65O13P2 [3] + H+_H [4] + Phosphate_HO4P [4] + ADP C10H12N5O10P2_C10H12N5O10P2 [4]
   Genes: msbA [b0914]

444. 2',3'-CyclicGMP<=>2',3'-CyclicGMP
   2',3'-Cyclic GMP_C10H11N5O7P [5] <=> 2',3'-Cyclic GMP_C10H11N5O7P [3]
   Genes: phoE [b0241]

445. 2-Acyl-sn-glycero-3-phosphoglycerol(n-C16:1)=>2-Acyl-sn-glycero-3-phosphoglycerol(n-C16:1)
   2-Acyl-sn-glycero-3-phosphoglycerol (n-C16:1)_C22H42O9P1 [3] => 2-Acyl-sn-glycero-3-phosphoglycerol (n-C16:1)_C22H42O9P1 [4]
   Genes: lplT [b2835]

446. Fumarate<=>Fumarate
   Fumarate_C4H2O4 [5] <=> Fumarate_C4H2O4 [3]
   Genes: phoE [b0241]

447. Fumarate+H+=>Fumarate+H+
   Fumarate_C4H2O4 [3] + 3 H+_H [3] => Fumarate_C4H2O4 [4] + 3 H+_H [4]
   Genes: dcuA [b4138]

448. ATPC10H12N5O13P3+H2OH2O+ProtohemeC34H30FeN4O4=>H++Phosphate+ADPC10H12N5O10P2+ProtohemeC34H30FeN4O4, EC 3.6.3.41
   ATP C10H12N5O13P3_C10H12N5O13P3 [4] + H2O H2O_H2O [4] + Protoheme C34H30FeN4O4_C34H30FeN4O4 [4] => Protoheme C34H30FeN4O4_C34H30FeN4O4 [3] + H+_H [4] + Phosphate_HO4P [4] + ADP C10H12N5O10P2_C10H12N5O10P2 [4]
   Genes: ccmD [b2198]

449. ProtohemeC34H30FeN4O4=>ProtohemeC34H30FeN4O4
   Protoheme C34H30FeN4O4_C34H30FeN4O4 [3] => Protoheme C34H30FeN4O4_C34H30FeN4O4 [5]

450. O-Phospho-L-serine<=>O-Phospho-L-serine
   O-Phospho-L-serine_C3H6NO6P [5] <=> O-Phospho-L-serine_C3H6NO6P [3]
   Genes: phoE [b0241]

451. GMPC10H12N5O8P<=>GMPC10H12N5O8P
   GMP C10H12N5O8P_C10H12N5O8P [5] <=> GMP C10H12N5O8P_C10H12N5O8P [3]
   Genes: ompC [b2215]

452. 2,3-Dihydroxypropane-1-sulfonate<=>2,3-Dihydroxypropane-1-sulfonate
   2,3-Dihydroxypropane-1-sulfonate_C3H7O5S [5] <=> 2,3-Dihydroxypropane-1-sulfonate_C3H7O5S [3]
   Genes: ompL [b3875]

453. L-Xylulose<=>L-Xylulose
   L-Xylulose_C5H10O5 [5] <=> L-Xylulose_C5H10O5 [3]
   Genes: phoE [b0241]

454. D-Mannitol<=>D-Mannitol
   D-Mannitol_C6H14O6 [5] <=> D-Mannitol_C6H14O6 [3]
   Genes: ompN [b1377]

455. D-Mannitol+Phosphoenolpyruvate=>Pyruvate+D-Mannitol1-phosphate
   D-Mannitol_C6H14O6 [3] + Phosphoenolpyruvate_C3H2O6P [4] => Pyruvate_C3H3O3 [4] + D-Mannitol 1-phosphate_C6H13O9P [4]
   Genes: ptsH [b2415]

456. Pyruvate<=>Pyruvate
   Pyruvate_C3H3O3 [5] <=> Pyruvate_C3H3O3 [3]
   Genes: phoE [b0241]

457. L-alanine-D-glutamate-meso-2,6-diaminoheptanedioate<=>L-alanine-D-glutamate-meso-2,6-diaminoheptanedioate
   L-alanine-D-glutamate-meso-2,6-diaminoheptanedioate_C15H25N4O8 [5] <=> L-alanine-D-glutamate-meso-2,6-diaminoheptanedioate_C15H25N4O8 [3]
   Genes: phoE [b0241]

458. L-alanine-D-glutamate-meso-2,6-diaminoheptanedioate+ATPC10H12N5O13P3+H2OH2O=>H++L-alanine-D-glutamate-meso-2,6-diaminoheptanedioate+Phosphate+ADPC10H12N5O10P2
   L-alanine-D-glutamate-meso-2,6-diaminoheptanedioate_C15H25N4O8 [3] + ATP C10H12N5O13P3_C10H12N5O13P3 [4] + H2O H2O_H2O [4] => H+_H [4] + L-alanine-D-glutamate-meso-2,6-diaminoheptanedioate_C15H25N4O8 [4] + Phosphate_HO4P [4] + ADP C10H12N5O10P2_C10H12N5O10P2 [4]
   Genes: oppC [b1245]

459. Ethanolamine<=>Ethanolamine
   Ethanolamine_C2H8NO [5] <=> Ethanolamine_C2H8NO [3]
   Genes: phoE [b0241]

460. GlycolateC2H3O3<=>GlycolateC2H3O3
   Glycolate C2H3O3_C2H3O3 [5] <=> Glycolate C2H3O3_C2H3O3 [3]
   Genes: phoE [b0241]

461. Tetradecanoate(n-C14:0)=>Tetradecanoate(n-C14:0)
   Tetradecanoate (n-C14:0)_C14H27O2 [5] => Tetradecanoate (n-C14:0)_C14H27O2 [3]
   Genes: fadL [b2344]

462. Selenite<=>Selenite
   Selenite_O3Se [5] <=> Selenite_O3Se [3]
   Genes: ompN [b1377]

463. ATPC10H12N5O13P3+H2OH2O+Selenite=>H++Selenite+Phosphate+ADPC10H12N5O10P2
   Selenite_O3Se [3] + ATP C10H12N5O13P3_C10H12N5O13P3 [4] + H2O H2O_H2O [4] => H+_H [4] + Selenite_O3Se [4] + Phosphate_HO4P [4] + ADP C10H12N5O10P2_C10H12N5O10P2 [4]
   Genes: cysW [b2423]

464. 1,2-Diacyl-sn-glycerol(dioctadec-11-enoyl,n-C18:1)=>1,2-Diacyl-sn-glycerol(dioctadec-11-enoyl,n-C18:1)
   1,2-Diacyl-sn-glycerol (dioctadec-11-enoyl, n-C18:1)_C39H72O5 [3] => 1,2-Diacyl-sn-glycerol (dioctadec-11-enoyl, n-C18:1)_C39H72O5 [4]

465. Maltotetraose=>Maltotetraose
   Maltotetraose_C24H42O21 [5] => Maltotetraose_C24H42O21 [3]
   Genes: lamB [b4036]

466. ATPC10H12N5O13P3+H2OH2O+Maltotetraose=>H++Maltotetraose+Phosphate+ADPC10H12N5O10P2, EC 3.6.3
   Maltotetraose_C24H42O21 [3] + ATP C10H12N5O13P3_C10H12N5O13P3 [4] + H2O H2O_H2O [4] => H+_H [4] + Maltotetraose_C24H42O21 [4] + Phosphate_HO4P [4] + ADP C10H12N5O10P2_C10H12N5O10P2 [4]
   Genes: malF [b4033]

467. 2-Acyl-sn-glycero-3-phosphoglycerol(n-C12:0)=>2-Acyl-sn-glycero-3-phosphoglycerol(n-C12:0)
   2-Acyl-sn-glycero-3-phosphoglycerol (n-C12:0)_C18H36O9P1 [3] => 2-Acyl-sn-glycero-3-phosphoglycerol (n-C12:0)_C18H36O9P1 [4]
   Genes: lplT [b2835]

468. (R)-Pantothenate<=>(R)-Pantothenate
   (R)-Pantothenate_C9H16NO5 [5] <=> (R)-Pantothenate_C9H16NO5 [3]
   Genes: phoE [b0241]

469. Sulfate<=>Sulfate
   Sulfate_O4S [5] <=> Sulfate_O4S [3]
   Genes: phoE [b0241]

470. Sulfate+ATPC10H12N5O13P3+H2OH2O=>H++Phosphate+ADPC10H12N5O10P2+Sulfate, EC 3.6.3.25
   Sulfate_O4S [3] + ATP C10H12N5O13P3_C10H12N5O13P3 [4] + H2O H2O_H2O [4] => H+_H [4] + Phosphate_HO4P [4] + ADP C10H12N5O10P2_C10H12N5O10P2 [4] + Sulfate_O4S [4]
   Genes: cysW [b2423]

471. Spermidine<=>Spermidine
   Spermidine_C7H22N3 [5] <=> Spermidine_C7H22N3 [3]
   Genes: ompC [b2215]

472. Spermidine+ATPC10H12N5O13P3+H2OH2O=>H++Phosphate+ADPC10H12N5O10P2+Spermidine, EC 3.6.3.31
   Spermidine_C7H22N3 [3] + ATP C10H12N5O13P3_C10H12N5O13P3 [4] + H2O H2O_H2O [4] => H+_H [4] + Phosphate_HO4P [4] + ADP C10H12N5O10P2_C10H12N5O10P2 [4] + Spermidine_C7H22N3 [4]
   Genes: potD [b1123]

473. H++Spermidine=>Spermidine+H+
   H+_H [3] + Spermidine_C7H22N3 [4] => Spermidine_C7H22N3 [3] + H+_H [4]
   Genes: mdtJ [b1600]

474. UDP-N-acetyl-D-galactosamine<=>UDP-N-acetyl-D-galactosamine
   UDP-N-acetyl-D-galactosamine_C17H25N3O17P2 [5] <=> UDP-N-acetyl-D-galactosamine_C17H25N3O17P2 [3]
   Genes: phoE [b0241]

475. N-Acetyl-D-galactosamine<=>N-Acetyl-D-galactosamine
   N-Acetyl-D-galactosamine_C8H15NO6 [5] <=> N-Acetyl-D-galactosamine_C8H15NO6 [3]
   Genes: phoE [b0241]

476. ATPC10H12N5O13P3+(enterobacterialcommonantigen)x4coreoligosaccharidelipidA+H2OH2O=>H++(enterobacterialcommonantigen)x4coreoligosaccharidelipidA+Phosphate+ADPC10H12N5O10P2
   (enterobacterial common antigen)x4 core oligosaccharide lipid A_C272H447N14O160P4 [3] + ATP C10H12N5O13P3_C10H12N5O13P3 [4] + H2O H2O_H2O [4] => H+_H [4] + Phosphate_HO4P [4] + ADP C10H12N5O10P2_C10H12N5O10P2 [4] + (enterobacterial common antigen)x4 core oligosaccharide lipid A_C272H447N14O160P4 [5]
   Genes: lptG [b4262]

477. Xanthosine<=>Xanthosine
   Xanthosine_C10H12N4O6 [5] <=> Xanthosine_C10H12N4O6 [3]
   Genes: phoE [b0241]

478. L-Lyxose<=>L-Lyxose
   L-Lyxose_C5H10O5 [5] <=> L-Lyxose_C5H10O5 [3]
   Genes: phoE [b0241]

479. L-Lyxose+H+=>H++L-Lyxose
   L-Lyxose_C5H10O5 [3] + H+_H [3] => H+_H [4] + L-Lyxose_C5H10O5 [4]
   Genes: rhaT [b3907]

480. Propionate(n-C3:0)<=>Propionate(n-C3:0)
   Propionate (n-C3:0)_C3H5O2 [5] <=> Propionate (n-C3:0)_C3H5O2 [3]
   Genes: phoE [b0241]

481. AMPC10H12N5O7P<=>AMPC10H12N5O7P
   AMP C10H12N5O7P_C10H12N5O7P [5] <=> AMP C10H12N5O7P_C10H12N5O7P [3]
   Genes: ompC [b2215]

482. Sulphoquinovose<=>Sulphoquinovose
   Sulphoquinovose_C6H11O8S [5] <=> Sulphoquinovose_C6H11O8S [3]
   Genes: ompL [b3875]

483. Sulphoquinovose=>Sulphoquinovose
   Sulphoquinovose_C6H11O8S [3] => Sulphoquinovose_C6H11O8S [4]
   Genes: yihO [b3876]

484. D-Alanyl-D-alanine<=>D-Alanyl-D-alanine
   D-Alanyl-D-alanine_C6H12N2O3 [5] <=> D-Alanyl-D-alanine_C6H12N2O3 [3]
   Genes: phoE [b0241]

485. ATPC10H12N5O13P3+H2OH2O+D-Alanyl-D-alanine=>H++D-Alanyl-D-alanine+Phosphate+ADPC10H12N5O10P2
   D-Alanyl-D-alanine_C6H12N2O3 [3] + ATP C10H12N5O13P3_C10H12N5O13P3 [4] + H2O H2O_H2O [4] => H+_H [4] + D-Alanyl-D-alanine_C6H12N2O3 [4] + Phosphate_HO4P [4] + ADP C10H12N5O10P2_C10H12N5O10P2 [4]
   Genes: dppA [b3544]

486. Superoxideanion<=>Superoxideanion
   Superoxide anion_O2 [5] <=> Superoxide anion_O2 [3]
   Genes: ompN [b1377]

487. ATPC10H12N5O13P3+H2OH2O+1,2-didodecanoyl-sn-glycerol3-phosphate=>1,2-didodecanoyl-sn-glycerol3-phosphate+H++Phosphate+ADPC10H12N5O10P2
   ATP C10H12N5O13P3_C10H12N5O13P3 [4] + H2O H2O_H2O [4] + 1,2-didodecanoyl-sn-glycerol 3-phosphate_C27H51O8P1 [4] => 1,2-didodecanoyl-sn-glycerol 3-phosphate_C27H51O8P1 [3] + H+_H [4] + Phosphate_HO4P [4] + ADP C10H12N5O10P2_C10H12N5O10P2 [4]
   Genes: msbA [b0914]

488. N-Acetyl-D-glucosamine1-phosphate<=>N-Acetyl-D-glucosamine1-phosphate
   N-Acetyl-D-glucosamine 1-phosphate_C8H14NO9P [5] <=> N-Acetyl-D-glucosamine 1-phosphate_C8H14NO9P [3]
   Genes: phoE [b0241]

489. Thiamin<=>Thiamin
   Thiamin_C12H17N4OS [5] <=> Thiamin_C12H17N4OS [3]
   Genes: phoE [b0241]

Subsystem: Transporters pathway